Path2Models BMID000000141138: Steroid degradation
Organism: Haloquadratum walsbyi (strain DSM 16790 / HBSQ001)
2 reactions and 1 gene.
The model assigns no subsystems; reactions are grouped by the KEGG pathway of their KEGG reaction, so a group may be only a fragment of its pathway. Arrows are two-way because the pipeline did not curate directions.

- H(+) + NADH(2-) + 5-androstene-3,17-dione ⇌ dehydroepiandrosterone + NAD(+) in the intracellular. dehydroepiandrosterone:NAD+ oxidoreductase (EC 1.1.1.145, 1.1.1.51), encoded by MetaCyc_GJSR_161_MONOMER.
- H(+) + androstenedione + NADPH ⇌ testosterone + NADP(+) in the intracellular. Testosterone:NADP+ 17-oxidoreductase (EC 1.1.1.239, 1.1.1.51, 1.1.1.62, 1.1.1.63, 1.1.1.64), encoded by MetaCyc_GJSR_161_MONOMER.